Tyrosine, Tryptophan, and Phenylalanine Metabolism in Butyrivibrio proteoclasticus B316
Subsystem of EMBL GEMs Butyrivibrio proteoclasticus B316, a genome-scale metabolic model of Butyrivibrio proteoclasticus B316. It holds 22 reactions and 23 genes.
The model file names no subsystems; reactions are grouped by the subsystem or pathway that their identifiers have in BiGG, VMH, KEGG or MetaCyc, so a group may be only a fragment of its pathway.

- D-Erythrose 4-phosphate + H2O + Phosphoenolpyruvate => 2-Dehydro-3-deoxy-D-arabino-heptonate 7-phosphate + Phosphate in the cytosol. 3-deoxy-D-arabino-heptulosonate 7-phosphate synthetase (EC 2.5.1.54), encoded by WP_013280639.1.
- 2-Dehydro-3-deoxy-D-arabino-heptonate 7-phosphate => 3-Dehydroquinate + Phosphate in the cytosol. 3-dehydroquinate synthase (EC 4.2.3.4), encoded by WP_013280867.1.
- 3-Dehydroquinate => 3-Dehydroshikimate + H2O in the cytosol. 3-dehydroquinate dehydratase, irreversible (EC 4.2.1.10), encoded by WP_013280240.1.
- 3-Dehydroshikimate + H+ + NADPH <=> NADP+ + Shikimate in the cytosol. Shikimate dehydrogenase (EC 1.1.1.282), encoded by WP_013281242.1.
- ATP + Shikimate => ADP + H+ + Shikimate 5-phosphate in the cytosol. Shikimate kinase (EC 2.7.1.71), encoded by WP_013281435.1.
- Phosphoenolpyruvate + Shikimate 5-phosphate <=> 5-O-(1-Carboxyvinyl)-3-phosphoshikimate + Phosphate in the cytosol. 3-phosphoshikimate 1-carboxyvinyltransferase (EC 2.5.1.19), encoded by WP_013280489.1.
- 5-O-(1-Carboxyvinyl)-3-phosphoshikimate => Chorismate + Phosphate in the cytosol. Chorismate synthase (EC 4.2.3.5), encoded by WP_013280724.1.
- Chorismate + L-Glutamine => Anthranilate + L-Glutamate + H+ + Pyruvate in the cytosol. Anthranilate synthase (EC 4.1.3.27), encoded by WP_013281722.1 or (WP_013281721.1 and WP_013281722.1).
- Anthranilate + 5-Phospho-alpha-D-ribose 1-diphosphate => Diphosphate + N-(5-Phospho-D-ribosyl)anthranilate in the cytosol. Anthranilate phosphoribosyltransferase (EC 2.4.2.18), encoded by WP_013281722.1 or WP_026662437.1.
- N-(5-Phospho-D-ribosyl)anthranilate => 1-(2-Carboxyphenylamino)-1-deoxy-D-ribulose 5-phosphate in the cytosol. Phosphoribosylanthranilate isomerase (irreversible) (EC 5.3.1.24), encoded by WP_013279421.1.
- 1-(2-Carboxyphenylamino)-1-deoxy-D-ribulose 5-phosphate + H+ => C'-(3-Indolyl)-glycerol 3-phosphate + CO2 + H2O in the cytosol. Indole-3-glycerol-phosphate synthase (EC 4.1.1.48), encoded by WP_013279422.1.
- C'-(3-Indolyl)-glycerol 3-phosphate + L-Serine => Glyceraldehyde 3-phosphate + H2O + L-Tryptophan in the cytosol. Tryptophan synthase (indoleglycerol phosphate) (EC 4.2.1.20), encoded by (WP_013279419.1 and WP_013279420.1) or (WP_013279419.1 and WP_013280534.1).
- C'-(3-Indolyl)-glycerol 3-phosphate => Glyceraldehyde 3-phosphate + Indole in the cytosol. Tryptophan synthase (indoleglycerol phosphate) (EC 4.2.1.20), encoded by WP_013279419.1.
- Indole + L-Serine => H2O + L-Tryptophan in the cytosol. Tryptophan synthase (indole) (EC 4.2.1.20), encoded by WP_013279420.1 or WP_013280534.1.
- 2-Oxoglutarate + L-Phenylalanine <=> L-Glutamate + Phenylpyruvate in the cytosol. Phenylalanine transaminase (EC 2.6.1.9), encoded by WP_013280633.1 or WP_013282017.1 or WP_013282220.1.
- 2-Oxoglutarate + L-Tyrosine <=> 3-(4-Hydroxyphenyl)pyruvate + L-Glutamate in the cytosol. Tyrosine transaminase (EC 2.6.1.1, 2.6.1.5, 2.6.1.57), encoded by WP_013280633.1 or WP_013282017.1 or WP_013282220.1.
- 3-(4-Hydroxyphenyl)pyruvate + CoA + Ferredoxin (oxidized form 4:2) <=> CO2 + H+ + 4 Hydroxyphenylacetyl CoA C29H42N7O18P3S + Ferredoxin (reduced form 4:2) in the cytosol. Indolepyruvate ferredoxin oxidoreductase (hydroxyphenylpyvurate), encoded by WP_013280893.1 and WP_013280894.1.
- CoA + Phenylpyruvate + Ferredoxin (oxidized form 4:2) <=> CO2 + H+ + Phenylacetyl-CoA + Ferredoxin (reduced form 4:2) in the cytosol. Indolepyruvate ferredoxin oxidoreductase (phenylpyvurate), encoded by WP_013280893.1 and WP_013280894.1.
- CoA + Indolepyruvate + Ferredoxin (oxidized form 4:2) <=> CO2 + H+ + Ferredoxin (reduced form 4:2) + S-2-(indol-3-yl)acetyl-CoA in the cytosol. Indolepyruvate ferredoxin oxidoreductase, encoded by WP_013280893.1 and WP_013280894.1.
- Chorismate => Prephenate in the cytosol. Chorismate mutase (EC 5.4.99.5), encoded by WP_013281121.1 or WP_013281828.1.
- NAD+ + Prephenate => 3-(4-Hydroxyphenyl)pyruvate + CO2 + NADH in the cytosol. Prephenate dehydrogenase (EC 1.3.1.12), encoded by WP_013280489.1 or WP_013280490.1.
- H+ + Prephenate => CO2 + H2O + Phenylpyruvate in the cytosol. Prephenate dehydratase (EC 4.2.1.91), encoded by WP_013281121.1.